One subsystem of SRR9206286.asm1 (Gibbons-Lab/2021_microbiome_course_data), a genome-scale metabolic model of an organism or community that the file does not name: 7 reactions and 4 genes.
The model file names no subsystems; reactions are grouped by the subsystem or pathway that their identifiers have in BiGG, VMH, KEGG or MetaCyc, so a group may be only a fragment of its pathway.

1. Benzoate CoA ligase, EC 6.2.1.25
   ATP + Benzoate + CoA + 4 H+ -> AMP + Benzoyl-CoA + Diphosphate  (cytosol)
   Genes: k141_30_9

2. Benzoylsuccinyl-CoA thiolase
   CoA + 4 H+ + O-Succinylbenzoyl-CoA <-> Benzoyl-CoA + Succinyl-CoA  (cytosol)

3. Succinyl:benzoate CoA transferase
   Benzoate + 4 H+ + Succinyl-CoA <-> Benzoyl-CoA + Succinate  (cytosol)
   Genes: k141_227_27

4. Succinyl:4-hydroxybenzoate CoA transferase
   4-Hydroxybenzoate + Succinyl-CoA <-> 4 hydroxybenoyl CoA + Succinate  (cytosol)
   Genes: k141_227_27

5. 4-hydroxybenzoate--coenzyme A ligase, EC 6.2.1.27
   4-Hydroxybenzoate + ATP + CoA -> 4 hydroxybenoyl CoA + AMP + Diphosphate  (cytosol)
   Genes: k141_30_9

6. Benzylsuccinate synthase, EC 4.1.99.11
   Fumarate + Toluene <-> Benzylsuccinate  (cytosol)
   Genes: k141_55_16

7. 2-[hydroxy(phenyl)methyl]-succinyl-CoA dehydrogenase
   (Hydroxymethylphenyl)succinyl-CoA + NAD+ <-> H+ + NADH + O-Succinylbenzoyl-CoA  (cytosol)
   Genes: k141_74_26

Subsystem: Aromatic Compound degradation